De Novo Triacylglycerol Biosynthesis TG(a-21:0/14:0/12:0) (SMP0037953, PW038857)

Organism: Homo sapiens
Category: Metabolic

Summary:
A triglyceride (TG, triacylglycerol, TAG, or triacylglyceride) is an ester derived from glycerol and three fatty acids. Triglycerides are the main constituents of body fat in humans and other animals, as well as vegetable fat. They are also present in the blood to enable the bidirectional transference of adipose fat and blood glucose from the liver, and are a major component of human skin oils. (Wikipedia) De novo biosynthesis of triglycerides is also known as the phosphatidic acid pathway, and it is mainly associated with the liver and adipose tissue. All membrane-localized enzymes are coloured dark green in the image. First, dihydroxyacetone phosphate (or glycerone phosphate) from glycolysis is used by the cytosolic enzyme glycerol-3-phosphate dehydrogenase [NAD(+)] to synthesize sn-glycerol 3-phosphate. Second, the mitochondrial outer membrane enzyme glycerol-3-phosphate acyltransferase esterifies an acyl-group to the sn-1 position of sn-glycerol 3-phosphate to form 1-acyl-sn-glycerol 3-phosphate (lysophosphatidic acid or LPA). The next three steps are localized to the endoplasmic reticulum membrane. The enzyme 1-acyl-sn-glycerol-3-phosphate acyltransferase converts LPA into phosphatidic acid (1,2-diacyl-sn-glycerol 3-phosphate) by esterifying an acyl-group to the sn-2 position of the glycerol backbone. Next, magnesium-dependent phosphatidate phosphatase catalyzes the conversion of phosphatidic acid into diacylglycerol. Last, the enzyme diacylglycerol O-acyltransferase synthesizes triacylglycerol from diacylglycerol and a fatty acyl-CoA.

Steps:
1. NADH + Dihydroxyacetone phosphate + Hydrogen Ion => NAD + Glycerol 3-phosphate; catalysed by Glycerol-3-phosphate dehydrogenase [NAD(+)], cytoplasmic (GPD1)
2. Anteisoheneicosanoyl-CoA + Glycerol 3-phosphate => Coenzyme A + LPA(a-21:0/0:0); catalysed by Glycerol-3-phosphate acyltransferase 1, mitochondrial (GPAM)
3. LPA(a-21:0/0:0) + Tetradecanoyl-CoA => Coenzyme A + PA(a-21:0/14:0); catalysed by 1-acyl-sn-glycerol-3-phosphate acyltransferase alpha (AGPAT1)
4. Water + PA(a-21:0/14:0) => DG(a-21:0/14:0/0:0) + Phosphate; catalysed by Phosphatidate phosphatase LPIN1 (LPIN1)
5. DG(a-21:0/14:0/0:0) + Lauroyl-CoA => Coenzyme A + TG(a-21:0/14:0/12:0); catalysed by Diacylglycerol O-acyltransferase 1 (DGAT1)

Linked pathways:
Glycolysis via Dihydroxyacetone phosphate

Proteins:
Glycerol-3-phosphate acyltransferase 1, mitochondrial (GPAM, Q9HCL2); Glycerol-3-phosphate dehydrogenase [NAD(+)], cytoplasmic (GPD1, P21695); 1-acyl-sn-glycerol-3-phosphate acyltransferase alpha (AGPAT1, Q99943); Diacylglycerol O-acyltransferase 1 (DGAT1, O75907); Phosphatidate phosphatase LPIN1 (LPIN1, Q14693)

Metabolites:
Anteisoheneicosanoyl-CoA; Coenzyme A; DG(a-21:0/14:0/0:0); Dihydroxyacetone phosphate; Glycerol 3-phosphate; Hydrogen Ion; LPA(a-21:0/0:0); Lauroyl-CoA; NAD; NADH; PA(a-21:0/14:0); Phosphate; TG(a-21:0/14:0/12:0); Tetradecanoyl-CoA; Water

References:
PMID 18238778, PMID 21873652, PMID 16214399, PMID 8944226, PMID 24549054, PMID 7772607, PMID 14702039, PMID 17974005